Supplementary_file_1_iZM516 (AaroncrowAries/etiZM564): Glycerophospholipid metabolism
Organism: Zymomonas mobilis subsp. mobilis ZM4 = ATCC 31821
114 reactions and 17 genes.
The model file names no subsystems; reactions are grouped by the subsystem or pathway that their identifiers have in BiGG, VMH, KEGG or MetaCyc, so a group may be only a fragment of its pathway.

- NADH + H+ + Glycerone-phosphate => NAD + Glycerol-3-phosphate in the cytosol. sn-Glycerol-3-phosphate:NAD+ 2-oxidoreductase (EC 1.1.1.8, 1.1.1.94), encoded by gpsA [ZMO1_ZMO1905].
- Glycerol-3-phosphate + Dodecanoyl-ACP => ACP + 1-dodecanoyl-sn-glycerol 3-phosphate in the cytosol. glycerol-3-phosphate acyltransferase (C12:0) (EC 2.3.1.15), encoded by plsY [ZMO1_ZMO1195] and plsX [ZMO1_ZMO1900].
- H+ + Dodecanoyl-ACP + 1-dodecanoyl-sn-glycerol 3-phosphate => ACP + 1,2-didodecanoyl-sn-glycerol 3-phosphate in the cytosol. 1-tetradecanoyl-sn-glycerol 3-phosphate O-acyltransferase (n-C12:0) (EC 2.3.1.51), encoded by plsC [ZMO1_ZMO0419] or ZMO1_ZMO0099.
- CTP + 1,2-didodecanoyl-sn-glycerol 3-phosphate => PPi + H+ + CDP-1,2-didodecanoylglycerol in the cytosol. CDP-diacylglycerol synthetase (n-C12:0) (EC 2.7.7.41), encoded by cdsA [ZMO1_ZMO1151].
- Glycerol-3-phosphate + CDP-1,2-didodecanoylglycerol <=> CMP + Phosphatidylglycerophosphate didodecanoyl in the cytosol. Phosphatidylglycerol synthase (n-C12:0) (EC 2.7.8.5), encoded by pgsA [ZMO1_ZMO0096].
- L-Serine + CDP-1,2-didodecanoylglycerol => CMP + 2 H+ + phosphatidylserine didodecanoyl in the cytosol. Phosphatidylserine syntase (n-C12:0) (EC 2.7.8.8), encoded by pssA [ZMO1_ZMO1159].
- 2 H+ + phosphatidylserine didodecanoyl => CO2 + phosphatidylethanolamine didodecanoyl in the cytosol. Phosphatidylserine decarboxylase (n-C12:0) (EC 4.1.1.65), encoded by psd [ZMO1_ZMO1160].
- H2O + 1,2-didodecanoyl-sn-glycerol 3-phosphate => H+ + ddca + 2-dodecanoyl-sn-glycerol 3-phosphate in the cytosol. Phospholipase A1 (phosphatidate, n-C12:0) (periplasm) (EC 3.1.1.32), no gene assigned.
- ATP + ddca + 2-Acyl-sn-glycero-3-phosphoethanolamine dodecanoyl => PPi + AMP + phosphatidylethanolamine didodecanoyl + H+ in the cytosol. 2-acyl-glycerophospho-ethanolamine acyltransferase (n-C12:0) (EC 2.3.1.40), no gene assigned.
- ATP + ddca + 2-Acyl-sn-glycero-3-phosphoglycerol dodecanoyl => PPi + AMP + Phosphatidylglycerol didodecanoyl + H+ in the cytosol. 2-acyl-glycerophospho-glycerol acyltransferase (n-C12:0) (EC 2.3.1.40), no gene assigned.
- 2-Acyl-sn-glycero-3-phosphoglycerol dodecanoyl + Phosphatidylglycerol didodecanoyl <=> Glycerophosphoglycerol + acyl phosphatidylglycerol dodecanoyl in the cytosol. Lysophospholipase L2 (acyltransferase, 2-acyl-glycerophosphoglycerol, n-C12:0), no gene assigned.
- 2-Acyl-sn-glycero-3-phosphoglycerol tetradecanoyl + Phosphatidylglycerol ditetradecanoyl <=> Glycerophosphoglycerol + acyl phosphatidylglycerol tetradecanoyl in the cytosol. Lysophospholipase L2 (acyltransferase, 2-acyl-glycerophosphoglycerol, n-C14:0), no gene assigned.
- 2-Acyl-sn-glycero-3-phosphoglycerol tetradec-7-enoyl + Phosphatidylglycerol ditetradec-7-enoyl <=> Glycerophosphoglycerol + acyl phosphatidylglycerol tetradec-7-enoyl in the cytosol. Lysophospholipase L2 (acyltransferase, 2-acyl-glycerophosphoglycerol, n-C14:1), no gene assigned.
- 2-Acyl-sn-glycero-3-phosphoglycerol hexadecanoyl + Phosphatidylglycerol dihexadecanoyl <=> Glycerophosphoglycerol + acyl phosphatidylglycerol hexadecanoyl in the cytosol. Lysophospholipase L2 (acyltransferase, 2-acyl-glycerophosphoglycerol, n-C16:0), no gene assigned.
- 2-Acyl-sn-glycero-3-phosphoglycerol hexadec-9-enoyl + Phosphatidylglycerol dihexadec-9-enoyl <=> Glycerophosphoglycerol + acyl phosphatidylglycerol hexadec-9-enoyl in the cytosol. Lysophospholipase L2 (acyltransferase, 2-acyl-glycerophosphoglycerol, n-C16:1), no gene assigned.
- 2-Acyl-sn-glycero-3-phosphoglycerol octadecanoyl + Phosphatidylglycerol dioctadecanoyl <=> Glycerophosphoglycerol + acyl phosphatidylglycerol octadecanoyl in the cytosol. Lysophospholipase L2 (acyltransferase, 2-acyl-glycerophosphoglycerol, n-C18:0), no gene assigned.
- 2-Acyl-sn-glycero-3-phosphoglycerol octadec-11-enoyl + Phosphatidylglycerol dioctadec-11-enoyl <=> Glycerophosphoglycerol + acyl phosphatidylglycerol octadec-11-enoyl in the cytosol. Lysophospholipase L2 (acyltransferase, 2-acyl-glycerophosphoglycerol, n-C18:1), no gene assigned.
- H2O + 2-dodecanoyl-sn-glycerol 3-phosphate => 2 H+ + Glycerol-3-phosphate + ddca in the cytosol. Lysophospholipase L2 (2-acylglycerophosphotidate, n-C12:0) (EC 3.1.1.5), encoded by ZMO1_ZMOp39x018.
- Glycerol-3-phosphate + Myristoyl-ACP => ACP + 1-tetradecanoyl-sn-glycerol 3-phosphate in the cytosol. glycerol-3-phosphate acyltransferase (C14:0) (EC 2.3.1.15), encoded by plsY [ZMO1_ZMO1195] and plsX [ZMO1_ZMO1900].
- H+ + Myristoyl-ACP + 1-tetradecanoyl-sn-glycerol 3-phosphate => ACP + 1,2-ditetradecanoyl-sn-glycerol 3-phosphate in the cytosol. 1-tetradecanoyl-sn-glycerol 3-phosphate O-acyltransferase (n-C14:0) (EC 2.3.1.51), encoded by plsC [ZMO1_ZMO0419] or ZMO1_ZMO0099.
- CTP + 1,2-ditetradecanoyl-sn-glycerol 3-phosphate => PPi + H+ + CDP-1,2-ditetradecanoylglycerol in the cytosol. CDP-diacylglycerol synthetase (n-C14:0) (EC 2.7.7.41), encoded by cdsA [ZMO1_ZMO1151].
- Glycerol-3-phosphate + CDP-1,2-ditetradecanoylglycerol <=> CMP + Phosphatidylglycerophosphate ditetradecanoyl in the cytosol. Phosphatidylglycerol synthase (n-C14:0) (EC 2.7.8.5), encoded by pgsA [ZMO1_ZMO0096].
- L-Serine + CDP-1,2-ditetradecanoylglycerol => CMP + 2 H+ + phosphatidylserine ditetradecanoyl in the cytosol. Phosphatidylserine syntase (n-C14:0) (EC 2.7.8.8), encoded by pssA [ZMO1_ZMO1159].
- 2 H+ + phosphatidylserine ditetradecanoyl => CO2 + phosphatidylethanolamine ditetradecanoyl in the cytosol. Phosphatidylserine decarboxylase (n-C14:0) (EC 4.1.1.65), encoded by psd [ZMO1_ZMO1160].
- H2O + 1,2-ditetradecanoyl-sn-glycerol 3-phosphate => H+ + Myristic acid + 2-tetradecanoyl-sn-glycerol 3-phosphate in the cytosol. Phospholipase A1 (phosphatidate, n-C14:0) (periplasm) (EC 3.1.1.32), no gene assigned.
- ATP + Myristic acid + 2-Acyl-sn-glycero-3-phosphoethanolamine tetradecanoyl => PPi + AMP + phosphatidylethanolamine ditetradecanoyl + H+ in the cytosol. 2-acyl-glycerophospho-ethanolamine acyltransferase (n-C14:0) (EC 2.3.1.40), no gene assigned.
- ATP + Myristic acid + 2-Acyl-sn-glycero-3-phosphoglycerol tetradecanoyl => PPi + AMP + Phosphatidylglycerol ditetradecanoyl + H+ in the cytosol. 2-acyl-glycerophospho-glycerol acyltransferase (n-C14:0) (EC 2.3.1.40), no gene assigned.
- 2 Phosphatidylglycerol ditetradecanoyl <=> Glycerol + cardiolipin tetratetradecanoyl in the cytosol. cardiolipin synthase (periplasmic, n-C14:0), encoded by cls [ZMO1_ZMO0314].
- 2 Phosphatidylglycerol dihexadecanoyl <=> Glycerol + cardiolipin tetrahexadecanoyl in the cytosol. cardiolipin synthase (periplasmic, n-C16:0), encoded by cls [ZMO1_ZMO0314].
- 2 Phosphatidylglycerol dihexadec-9-enoyl <=> Glycerol + cardiolipin tetrahexadec-9-enoyl in the cytosol. cardiolipin synthase (periplasmic, n-C16:1), encoded by cls [ZMO1_ZMO0314].
- 2 Phosphatidylglycerol dioctadec-11-enoyl <=> Glycerol + cardiolipin tetraoctadec-11-enoyl in the cytosol. cardiolipin synthase (periplasmic, n-C18:1), encoded by cls [ZMO1_ZMO0314].
- H2O + 2-tetradecanoyl-sn-glycerol 3-phosphate => 2 H+ + Glycerol-3-phosphate + Myristic acid in the cytosol. Lysophospholipase L2 (2-acylglycerophosphotidate, n-C14:0) (EC 3.1.1.5), encoded by ZMO1_ZMOp39x018.
- H+ + Glycerol-3-phosphate + Tetradecenoyl-ACP => ACP + 1-tetradec-7-enoyl-sn-glycerol 3-phosphate in the cytosol. glycerol-3-phosphate acyltransferase (C14:1) (EC 2.3.1.15), encoded by plsY [ZMO1_ZMO1195] and plsX [ZMO1_ZMO1900].
- Tetradecenoyl-ACP + 1-tetradec-7-enoyl-sn-glycerol 3-phosphate => ACP + 1,2-ditetradec-7-enoyl-sn-glycerol 3-phosphate in the cytosol. 1-tetradec-7-enoyl-sn-glycerol 3-phosphate O-acyltransferase (n-C14:1) (EC 2.3.1.51), encoded by plsC [ZMO1_ZMO0419] or ZMO1_ZMO0099.
- CTP + 1,2-ditetradec-7-enoyl-sn-glycerol 3-phosphate => PPi + H+ + CDP-1,2-ditetradec-7-enoylglycerol in the cytosol. CDP-diacylglycerol synthetase (n-C14:1) (EC 2.7.7.41), encoded by cdsA [ZMO1_ZMO1151].
- Glycerol-3-phosphate + CDP-1,2-ditetradec-7-enoylglycerol <=> CMP + Phosphatidylglycerophosphate ditetradec-7-enoyl in the cytosol. Phosphatidylglycerol synthase (n-C14:1) (EC 2.7.8.5), encoded by pgsA [ZMO1_ZMO0096].
- L-Serine + CDP-1,2-ditetradec-7-enoylglycerol => CMP + 2 H+ + phosphatidylserine ditetradec-7-enoyl in the cytosol. Phosphatidylserine syntase (n-C14:1) (EC 2.7.8.8), encoded by pssA [ZMO1_ZMO1159].
- 2 H+ + phosphatidylserine ditetradec-7-enoyl => CO2 + phosphatidylethanolamine ditetradec-7-enoyl in the cytosol. Phosphatidylserine decarboxylase (n-C14:1) (EC 4.1.1.65), encoded by psd [ZMO1_ZMO1160].
- H2O + 1,2-ditetradec-7-enoyl-sn-glycerol 3-phosphate => H+ + tetradecenoate + 2-tetradec-7-enoyl-sn-glycerol 3-phosphate in the cytosol. Phospholipase A1 (phosphatidate, n-C14:1) (periplasm) (EC 3.1.1.32), no gene assigned.
- ATP + tetradecenoate + 2-Acyl-sn-glycero-3-phosphoethanolamine tetradec-7-enoyl => PPi + AMP + phosphatidylethanolamine ditetradec-7-enoyl + H+ in the cytosol. 2-acyl-glycerophospho-ethanolamine acyltransferase (n-C14:1) (EC 2.3.1.40), no gene assigned.
- ATP + tetradecenoate + 2-Acyl-sn-glycero-3-phosphoglycerol tetradec-7-enoyl => PPi + AMP + Phosphatidylglycerol ditetradec-7-enoyl + H+ in the cytosol. 2-acyl-glycerophospho-glycerol acyltransferase (n-C14:1) (EC 2.3.1.40), no gene assigned.
- H2O + 2-tetradec-7-enoyl-sn-glycerol 3-phosphate => 2 H+ + Glycerol-3-phosphate + tetradecenoate in the cytosol. Lysophospholipase L2 (2-acylglycerophosphotidate, n-C14:1) (EC 3.1.1.5), encoded by ZMO1_ZMOp39x018.
- H+ + Glycerol-3-phosphate + Palmitoyl-ACP => ACP + 1-hexadecanoyl-sn-glycerol 3-phosphate in the cytosol. glycerol-3-phosphate acyltransferase (C16:0) (EC 2.3.1.15), encoded by plsY [ZMO1_ZMO1195] and plsX [ZMO1_ZMO1900].
- Palmitoyl-ACP + 1-hexadecanoyl-sn-glycerol 3-phosphate => ACP + 1,2-dihexadecanoyl-sn-glycerol 3-phosphate in the cytosol. 1-hexadecanoyl-sn-glycerol 3-phosphate O-acyltransferase (n-C16:0) (EC 2.3.1.51), encoded by ZMO1_ZMO0099 or plsC [ZMO1_ZMO0419].
- CTP + 1,2-dihexadecanoyl-sn-glycerol 3-phosphate => PPi + H+ + CDP-1,2-dihexadecanoylglycerol in the cytosol. CDP-diacylglycerol synthetase (n-C16:0) (EC 2.7.7.41), encoded by cdsA [ZMO1_ZMO1151].
- Glycerol-3-phosphate + CDP-1,2-dihexadecanoylglycerol <=> CMP + Phosphatidylglycerophosphate dihexadecanoyl in the cytosol. Phosphatidylglycerol synthase (n-C16:0) (EC 2.7.8.5), encoded by pgsA [ZMO1_ZMO0096].
- L-Serine + CDP-1,2-dihexadecanoylglycerol => CMP + 2 H+ + phosphatidylserine dihexadecanoyl in the cytosol. Phosphatidylserine syntase (n-C16:0) (EC 2.7.8.8), encoded by pssA [ZMO1_ZMO1159].
- 2 H+ + phosphatidylserine dihexadecanoyl => CO2 + phosphatidylethanolamine dihexadecanoyl in the cytosol. Phosphatidylserine decarboxylase (n-C16:0) (EC 4.1.1.65), encoded by psd [ZMO1_ZMO1160].
- H2O + 1-hexadecanoyl-sn-glycerol 3-phosphate => 2 H+ + Glycerol-3-phosphate + Palmitate in the cytosol. Lysophospholipase L1 (2-acylglycerophosphotidate, n-C16:0) (periplasm) (EC 3.1.1.5), encoded by ZMO1_ZMOp39x018.
- H+ + Glycerol-3-phosphate + Hexadecenoyl-ACP => ACP + 1-hexadec-9-enoyl-sn-glycerol 3-phosphate in the cytosol. glycerol-3-phosphate acyltransferase (C16:1) (EC 2.3.1.15), encoded by plsY [ZMO1_ZMO1195] and plsX [ZMO1_ZMO1900].
- Hexadecenoyl-ACP + 1-hexadec-9-enoyl-sn-glycerol 3-phosphate => ACP + 1,2-dihexadec-9-enoyl-sn-glycerol 3-phosphate in the cytosol. 1-hexadec-7-enoyl-sn-glycerol 3-phosphate O-acyltransferase (n-C16:1) (EC 2.3.1.51), encoded by ZMO1_ZMO0099 or plsC [ZMO1_ZMO0419].
- CTP + 1,2-dihexadec-9-enoyl-sn-glycerol 3-phosphate => PPi + H+ + CDP-1,2-dihexadec-9-enoylglycerol in the cytosol. CDP-diacylglycerol synthetase (n-C16:1) (EC 2.7.7.41), encoded by cdsA [ZMO1_ZMO1151].
- Glycerol-3-phosphate + CDP-1,2-dihexadec-9-enoylglycerol <=> CMP + Phosphatidylglycerophosphate dihexadec-9-enoyl in the cytosol. Phosphatidylglycerol synthase (n-C16:1) (EC 2.7.8.5), encoded by pgsA [ZMO1_ZMO0096].
- L-Serine + CDP-1,2-dihexadec-9-enoylglycerol => CMP + 2 H+ + phosphatidylserine dihexadec-9-enoyl in the cytosol. Phosphatidylserine syntase (n-C16:1) (EC 2.7.8.8), encoded by pssA [ZMO1_ZMO1159].
- 2 H+ + phosphatidylserine dihexadec-9-enoyl => CO2 + phosphatidylethanolamine dihexadec-9enoyl in the cytosol. Phosphatidylserine decarboxylase (n-C16:1) (EC 4.1.1.65), encoded by psd [ZMO1_ZMO1160].
- H2O + 1,2-dihexadec-9-enoyl-sn-glycerol 3-phosphate => H+ + hexadecenoate + 2-hexadec-9-enoyl-sn-glycerol 3-phosphate in the cytosol. Phospholipase A1 (phosphatidate, n-C16:1) (periplasm) (EC 3.1.1.32), no gene assigned.
- ATP + hexadecenoate + 2-Acyl-sn-glycero-3-phosphoethanolamine hexadec-9-enoyl => PPi + AMP + phosphatidylethanolamine dihexadec-9enoyl + H+ in the cytosol. 2-acyl-glycerophospho-ethanolamine acyltransferase (n-C16:1) (EC 2.3.1.40), no gene assigned.
- ATP + hexadecenoate + 2-Acyl-sn-glycero-3-phosphoglycerol hexadec-9-enoyl => PPi + AMP + Phosphatidylglycerol dihexadec-9-enoyl + H+ in the cytosol. 2-acyl-glycerophospho-glycerol acyltransferase (n-C16:1) (EC 2.3.1.40), no gene assigned.
- H2O + Phosphatidylglycerol dihexadec-9-enoyl => H+ + hexadecenoate + 1-Acyl-sn-glycero-3-phosphoglycerol hexadec-9-enoyl in the cytosol. Phospholipase A2 (phosphatidylglycerol, n-C16:1) (periplasm) (EC 3.1.1.4), no gene assigned.
- H2O + 2-hexadec-9-enoyl-sn-glycerol 3-phosphate => 2 H+ + Glycerol-3-phosphate + hexadecenoate in the cytosol. Lysophospholipase L2 (2-acylglycerophosphotidate, n-C16:1) (EC 3.1.1.5), encoded by ZMO1_ZMOp39x018.
- Glycerol-3-phosphate + Octadecanoyl-ACP => ACP + 1-octadecanoyl-sn-glycerol 3-phosphate in the cytosol. glycerol-3-phosphate acyltransferase (C18:0) (EC 2.3.1.15), encoded by plsX [ZMO1_ZMO1900] and plsY [ZMO1_ZMO1195].
- H+ + Octadecanoyl-ACP + 1-octadecanoyl-sn-glycerol 3-phosphate => ACP + 1,2-dioctadecanoyl-sn-glycerol 3-phosphate in the cytosol. 1-octadecanoyl-sn-glycerol 3-phosphate O-acyltransferase (n-C18:0) (EC 2.3.1.51), encoded by plsC [ZMO1_ZMO0419] or ZMO1_ZMO0099.
- CTP + 1,2-dioctadecanoyl-sn-glycerol 3-phosphate => PPi + H+ + CDP-1,2-dioctadecanoylglycerol in the cytosol. CDP-diacylglycerol synthetase (n-C18:0) (EC 2.7.7.41), encoded by cdsA [ZMO1_ZMO1151].
- Glycerol-3-phosphate + CDP-1,2-dioctadecanoylglycerol <=> CMP + Phosphatidylglycerophosphate dioctadecanoyl in the cytosol. Phosphatidylglycerol synthase (n-C18:0) (EC 2.7.8.5), encoded by pgsA [ZMO1_ZMO0096].
- L-Serine + CDP-1,2-dioctadecanoylglycerol => CMP + 2 H+ + phosphatidylserine dioctadecanoyl in the cytosol. Phosphatidylserine syntase (n-C18:0) (EC 2.7.8.8), encoded by pssA [ZMO1_ZMO1159].
- 2 H+ + phosphatidylserine dioctadecanoyl => CO2 + phosphatidylethanolamine dioctadecanoyl in the cytosol. Phosphatidylserine decarboxylase (n-C18:0) (EC 4.1.1.65), encoded by psd [ZMO1_ZMO1160].
- H2O + 1,2-dioctadecanoyl-sn-glycerol 3-phosphate => H+ + ocdca + 2-octadecanoyl-sn-glycerol 3-phosphate in the cytosol. Phospholipase A1 (phosphatidate, n-C18:0) (periplasm) (EC 3.1.1.32), no gene assigned.
- ATP + ocdca + 2-Acyl-sn-glycero-3-phosphoethanolamine (n-C18:0) => PPi + AMP + phosphatidylethanolamine dioctadecanoyl + H+ in the cytosol. 2-acyl-glycerophospho-ethanolamine acyltransferase (n-C18:0) (EC 2.3.1.40), no gene assigned.
- ATP + ocdca + 2-Acyl-sn-glycero-3-phosphoglycerol octadecanoyl => PPi + AMP + Phosphatidylglycerol dioctadecanoyl + H+ in the cytosol. 2-acyl-glycerophospho-glycerol acyltransferase (n-C18:0) (EC 2.3.1.40), no gene assigned.
- H+ + ocdca + 1-Acyl-sn-glycero-3-phosphoglycerol octadecanoyl => H2O + Phosphatidylglycerol dioctadecanoyl in the cytosol. Phospholipase A2 (phosphatidylglycerol, n-C18:0) (periplasm) (EC 3.1.1.4), no gene assigned.
- H2O + 2-octadecanoyl-sn-glycerol 3-phosphate => 2 H+ + Glycerol-3-phosphate + ocdca in the cytosol. Lysophospholipase L2 (2-acylglycerophosphotidate, n-C18:0) (EC 3.1.1.5), encoded by ZMO1_ZMOp39x018.
- H+ + Glycerol-3-phosphate + Octadecenoyl-ACP => ACP + 1-octadec-11-enoyl-sn-glycerol 3-phosphate in the cytosol. glycerol-3-phosphate acyltransferase (C18:1) (EC 2.3.1.15), encoded by plsX [ZMO1_ZMO1900] and plsY [ZMO1_ZMO1195].
- Octadecenoyl-ACP + 1-octadec-11-enoyl-sn-glycerol 3-phosphate => ACP + 1,2-dioctadec-11-enoyl-sn-glycerol 3-phosphate in the cytosol. 1-octadec-7-enoyl-sn-glycerol 3-phosphate O-acyltransferase (n-C18:1) (EC 2.3.1.51), encoded by plsC [ZMO1_ZMO0419] or ZMO1_ZMO0099.
- CTP + 1,2-dioctadec-11-enoyl-sn-glycerol 3-phosphate => PPi + H+ + CDP-1,2-dioctadec-11-enoylglycerol in the cytosol. CDP-diacylglycerol synthetase (n-C18:1) (EC 2.7.7.41), encoded by cdsA [ZMO1_ZMO1151].
- Glycerol-3-phosphate + CDP-1,2-dioctadec-11-enoylglycerol <=> CMP + Phosphatidylglycerophosphate dioctadec-11-enoyl in the cytosol. Phosphatidylglycerol synthase (n-C18:1) (EC 2.7.8.5), encoded by pgsA [ZMO1_ZMO0096].
- L-Serine + CDP-1,2-dioctadec-11-enoylglycerol => CMP + 2 H+ + phosphatidylserine dioctadec-11-enoyl in the cytosol. Phosphatidylserine syntase (n-C18:1) (EC 2.7.8.8), encoded by pssA [ZMO1_ZMO1159].
- 2 H+ + phosphatidylserine dioctadec-11-enoyl => CO2 + phosphatidylethanolamine dioctadec-11-enoyl in the cytosol. Phosphatidylserine decarboxylase (n-C18:1) (EC 4.1.1.65), encoded by psd [ZMO1_ZMO1160].
- 2 S-Adenosyl-L-methionine + phosphatidylethanolamine dioctadec-11-enoyl => 2 S-Adenosyl-homocysteine + 3 H+ + cyclopropane phosphatidylethanolamine dioctadec-11,12-cyclo-anoyl in the cytosol. cyclopropane fatty acid synthase (Phosphatidylethanolamine, n-C18:0) (EC 2.1.1.79), no gene assigned.
- S-Adenosyl-homocysteine + H+ + Lecithin => S-Adenosyl-L-methionine + Phosphatidyl-N-dimethylethanolamine in the cytosol. S-Adenosyl-L-methionine:phosphatidyl-N-methylethanolamine (EC 2.1.1.71), no gene assigned.
- S-Adenosyl-L-methionine + Phosphatidyl-N-methylethanolamine <=> S-Adenosyl-homocysteine + Phosphatidyl-N-dimethylethanolamine + H+ in the cytosol. S-Adenosyl-L-methionine:phosphatidyl-N-methylethanolamine (EC 2.1.1.71), no gene assigned.
- H2O + 1,2-dioctadec-11-enoyl-sn-glycerol 3-phosphate => H+ + octadecenoate + 2-octadec-11-enoyl-sn-glycerol 3-phosphate in the cytosol. Phospholipase A1 (phosphatidate, n-C18:1) (periplasm) (EC 3.1.1.32), no gene assigned.
- ATP + octadecenoate + 2-Acyl-sn-glycero-3-phosphoethanolamine octadec-11-enoyl => PPi + AMP + phosphatidylethanolamine dioctadec-11-enoyl + H+ in the cytosol. 2-acyl-glycerophospho-ethanolamine acyltransferase (n-C18:1) (EC 2.3.1.40), no gene assigned.
- ATP + octadecenoate + 2-Acyl-sn-glycero-3-phosphoglycerol octadec-11-enoyl => PPi + AMP + Phosphatidylglycerol dioctadec-11-enoyl + H+ in the cytosol. 2-acyl-glycerophospho-glycerol acyltransferase (n-C18:1) (EC 2.3.1.40), no gene assigned.
- H2O + 2-octadec-11-enoyl-sn-glycerol 3-phosphate => 2 H+ + Glycerol-3-phosphate + octadecenoate in the cytosol. Lysophospholipase L2 (2-acylglycerophosphotidate, n-C18:1) (EC 3.1.1.5), encoded by ZMO1_ZMOp39x018.
- H2O + 1-octadec-11-enoyl-sn-glycerol 3-phosphate => 2 H+ + Glycerol-3-phosphate + octadecenoate in the cytosol. Lysophospholipase L1 (2-acylglycerophosphotidate, n-C18:1) (periplasm) (EC 3.1.1.5), encoded by ZMO1_ZMOp39x018.
- H2O + 1-octadecanoyl-sn-glycerol 3-phosphate => H+ + Glycerol-3-phosphate + ocdca in the cytosol. Lysophospholipase L1 (2-acylglycerophosphotidate, n-C18:0) (periplasm) (EC 3.1.1.5), encoded by ZMO1_ZMOp39x018.
- H2O + 1-hexadec-9-enoyl-sn-glycerol 3-phosphate => 2 H+ + Glycerol-3-phosphate + hexadecenoate in the cytosol. Lysophospholipase L1 (2-acylglycerophosphotidate, n-C16:1) (periplasm) (EC 3.1.1.5), encoded by ZMO1_ZMOp39x018.
- ATP + Palmitate + 2-Acyl-sn-glycero-3-phosphoethanolamine (n-C16:0) => PPi + AMP + phosphatidylethanolamine dihexadecanoyl + H+ in the cytosol. 2-acyl-glycerophospho-ethanolamine acyltransferase (n-C16:0) (EC 2.3.1.40), no gene assigned.
- ATP + Palmitate + 2-Acyl-sn-glycero-3-phosphoglycerol hexadecanoyl => PPi + AMP + Phosphatidylglycerol dihexadecanoyl + H+ in the cytosol. 2-acyl-glycerophospho-glycerol acyltransferase (n-C16:0) (EC 2.3.1.40), no gene assigned.
- H2O + 1-tetradec-7-enoyl-sn-glycerol 3-phosphate => 2 H+ + Glycerol-3-phosphate + tetradecenoate in the cytosol. Lysophospholipase L1 (2-acylglycerophosphotidate, n-C14:1) (periplasm) (EC 3.1.1.5), encoded by ZMO1_ZMOp39x018.
- H2O + 1-tetradecanoyl-sn-glycerol 3-phosphate => H+ + Glycerol-3-phosphate + Myristic acid in the cytosol. Lysophospholipase L1 (2-acylglycerophosphotidate, n-C14:0) (periplasm) (EC 3.1.1.5), encoded by ZMO1_ZMOp39x018.
- H2O + 1-dodecanoyl-sn-glycerol 3-phosphate => H+ + Glycerol-3-phosphate + ddca in the cytosol. Lysophospholipase L1 (2-acylglycerophosphotidate, n-C12:0) (periplasm) (EC 3.1.1.5), encoded by ZMO1_ZMOp39x018.
- NADPH + H+ + Glycerone-phosphate => NADP + Glycerol-3-phosphate in the cytosol. sn-Glycerol-3-phosphate:NADP+ 2-oxidoreductase (EC 1.1.1.94), encoded by gpsA [ZMO1_ZMO1905].
- CTP + Phosphoethanolamine => PPi + CDPethanolamine in the cytosol. CTP:ethanolamine-phosphate cytidylyltransferase (EC 2.7.7.14), encoded by nadD [ZMO1_ZMO1662].
- Geranylgeranyl diphosphate + sn-3-O-(Geranylgeranyl)glycerol 1-phosphate <=> PPi + H+ + 2,3-Bis-O-(geranylgeranyl)glycerol 1-phosphate in the cytosol. Geranylgeranyl diphosphate sn 3 O geranylgeranylglycerol 1 phosphate geranylgeranyltransferase (EC 2.5.1.42), encoded by dys [ZMO1_ZMO1019].
- Sterol + Lecithin <=> 2-Lysolecithin + Steryl ester in the cytosol. Phosphatidylcholine:sterol O-acyltransferase (EC 2.3.1.43), encoded by bioF [ZMO1_ZMO1917] or ZMO1_ZMO1270.
- H2O + 2-hexadecanoyl-sn-glycerol 3-phosphate => 2 H+ + Glycerol-3-phosphate + Palmitate in the cytosol. Lysophospholipase L2 (2-acylglycerophosphotidate, n-C16:0) (EC 3.1.1.5), encoded by ZMO1_ZMOp39x018.
- H2O + 2-Acyl-sn-glycero-3-phosphoethanolamine dodecanoyl => H+ + Glycerophosphoethanolamine + ddca in the cytosol. Lysophospholipase L2 (2-acylglycerophosphoethanolamine, n-C12:0) (EC 3.1.1.5), encoded by ZMO1_ZMOp39x018.
- H2O + Glycerophosphoethanolamine => H+ + Glycerol-3-phosphate + Aminoethanol in the cytosol. Glycerophosphodiester phosphodiesterase (Glycerophosphoethanolamine) (EC 3.1.4.2, 3.1.4.46), encoded by ZMO1_ZMO0168.
- Aminoethanol => NH3 + Acetaldehyde in the cytosol. ethanolamine ammonia lyase acetaldehyde forming (EC 4.3.1.7), encoded by purB [ZMO1_ZMO0662].
- H2O + 2-Acyl-sn-glycero-3-phosphoethanolamine tetradecanoyl => H+ + Glycerophosphoethanolamine + Myristic acid in the cytosol. Lysophospholipase L2 (2-acylglycerophosphoethanolamine, n-C14:0) (EC 3.1.1.5), encoded by ZMO1_ZMOp39x018.
- H2O + 2-Acyl-sn-glycero-3-phosphoethanolamine tetradec-7-enoyl => H+ + Glycerophosphoethanolamine + tetradecenoate in the cytosol. Lysophospholipase L2 (2-acylglycerophosphoethanolamine, n-C14:1) (EC 3.1.1.5), encoded by ZMO1_ZMOp39x018.
- H2O + 2-Acyl-sn-glycero-3-phosphoethanolamine (n-C16:0) => H+ + Palmitate + Glycerophosphoethanolamine in the cytosol. Lysophospholipase L2 (2-acylglycerophosphoethanolamine, n-C16:0) (EC 3.1.1.5), encoded by ZMO1_ZMOp39x018.
- H2O + 2-Acyl-sn-glycero-3-phosphoethanolamine hexadec-9-enoyl => H+ + Glycerophosphoethanolamine + hexadecenoate in the cytosol. Lysophospholipase L2 (2-acylglycerophosphoethanolamine, n-C16:1) (EC 3.1.1.5), encoded by ZMO1_ZMOp39x018.
- H2O + 2-Acyl-sn-glycero-3-phosphoethanolamine (n-C18:0) => H+ + Glycerophosphoethanolamine + ocdca in the cytosol. Lysophospholipase L2 (2-acylglycerophosphoethanolamine, n-C18:0) (EC 3.1.1.5), encoded by ZMO1_ZMOp39x018.
- H2O + 2-Acyl-sn-glycero-3-phosphoethanolamine octadec-11-enoyl => H+ + Glycerophosphoethanolamine + octadecenoate in the cytosol. Lysophospholipase L2 (2-acylglycerophosphoethanolamine, n-C18:1) (EC 3.1.1.5), encoded by ZMO1_ZMOp39x018.
- H2O + 2-Acyl-sn-glycero-3-phosphoglycerol dodecanoyl => H+ + ddca + Glycerophosphoglycerol in the cytosol. Lysophospholipase L2 (2-acylglycerophosphoglycerol, n-C12:0) (EC 3.1.1.5), encoded by ZMO1_ZMOp39x018.
- H2O + 2-Acyl-sn-glycero-3-phosphoglycerol tetradecanoyl => H+ + Glycerophosphoglycerol + Myristic acid in the cytosol. Lysophospholipase L2 (2-acylglycerophosphoglycerol, n-C14:0) (EC 3.1.1.5), encoded by ZMO1_ZMOp39x018.
- H2O + 2-Acyl-sn-glycero-3-phosphoglycerol tetradec-7-enoyl => H+ + Glycerophosphoglycerol + tetradecenoate in the cytosol. Lysophospholipase L2 (2-acylglycerophosphoglycerol, n-C14:1) (EC 3.1.1.5), encoded by ZMO1_ZMOp39x018.
- H2O + 2-Acyl-sn-glycero-3-phosphoglycerol hexadecanoyl => H+ + Palmitate + Glycerophosphoglycerol in the cytosol. Lysophospholipase L2 (2-acylglycerophosphoglycerol, n-C16:0) (EC 3.1.1.5), encoded by ZMO1_ZMOp39x018.
- H2O + 2-Acyl-sn-glycero-3-phosphoglycerol hexadec-9-enoyl => H+ + Glycerophosphoglycerol + hexadecenoate in the cytosol. Lysophospholipase L2 (2-acylglycerophosphoglycerol, n-C16:1) (EC 3.1.1.5), encoded by ZMO1_ZMOp39x018.
- H2O + 2-Acyl-sn-glycero-3-phosphoglycerol octadecanoyl => H+ + ocdca + Glycerophosphoglycerol in the cytosol. Lysophospholipase L2 (2-acylglycerophosphoglycerol, n-C18:0) (EC 3.1.1.5), encoded by ZMO1_ZMOp39x018.
- H2O + 2-Acyl-sn-glycero-3-phosphoglycerol octadec-11-enoyl => H+ + Glycerophosphoglycerol + octadecenoate in the cytosol. Lysophospholipase L2 (2-acylglycerophosphoglycerol, n-C18:1) (EC 3.1.1.5), encoded by ZMO1_ZMOp39x018.
- H2O + Glycerophosphocholine => H+ + Glycerol-3-phosphate + Choline in the cytosol. Glycerophosphodiester phosphodiesterase (Glycerophosphocholine) (EC 3.1.4.2), encoded by ZMO1_ZMO0168.